Cardiolipin Biosynthesis CL(12:0/a-13:0/a-13:0/16:0) (SMP0266224)

Organism: Mus musculus
Category: Metabolite Pathway / Metabolic

Summary:
Cardiolipin (CL) is an important component of the inner mitochondrial membrane where it constitutes about 20% of the total lipid composition. It is essential for the optimal function of numerous enzymes that are involved in mitochondrial energy metabolism (Wikipedia). Cardiolipin biosynthesis occurs mainly in the mitochondria, but there also exists an alternative synthesis route for CDP-diacylglycerol that takes place in the endoplasmic reticulum. This second route may supplement this pathway. All membrane-localized enzymes are coloured dark green in the image. First, dihydroxyacetone phosphate (or glycerone phosphate) from glycolysis is used by the cytosolic enzyme glycerol-3-phosphate dehydrogenase [NAD(+)] to synthesize sn-glycerol 3-phosphate. Second, the mitochondrial outer membrane enzyme glycerol-3-phosphate acyltransferase esterifies an acyl-group to the sn-1 position of sn-glycerol 3-phosphate to form 1-acyl-sn-glycerol 3-phosphate (lysophosphatidic acid or LPA). Third, the enzyme 1-acyl-sn-glycerol-3-phosphate acyltransferase converts LPA into phosphatidic acid (PA or 1,2-diacyl-sn-glycerol 3-phosphate) by esterifying an acyl-group to the sn-2 position of the glycerol backbone. PA is then transferred to the inner mitochondrial membrane to continue cardiolipin synthesis. Fourth, magnesium-dependent phosphatidate cytidylyltransferase catalyzes the conversion of PA into CDP-diacylglycerol. Fifth, CDP-diacylglycerol--glycerol-3-phosphate 3-phosphatidyltransferase synthesizes phosphatidylglycerophosphate (PGP). Sixth, phosphatidylglycerophosphatase and protein-tyrosine phosphatase dephosphorylates PGP to form phosphatidylglycerol (PG). Last, cardiolipin synthase catalyzes the synthesis of cardiolipin by transferring a phosphatidyl group from a second CDP-diacylglycerol to PG. It requires a divalent metal cation cofactor.

Reactions among these elements:
1. Dihydroxyacetone phosphate + NADH => Glycerol 3-phosphate + NAD; catalyst: Glycerol-3-phosphate dehydrogenase [NAD(+)], cytoplasmic (Gpd1)
2. Lauroyl-CoA + Glycerol 3-phosphate => Coenzyme A + LysoPA(12:0/0:0); catalyst: Glycerol-3-phosphate acyltransferase (Gpam), glycerol-3-phosphate acyltransferase

Proteins:
Glycerol-3-phosphate dehydrogenase [NAD(+)], cytoplasmic (Gpd1, P13707); Glycerol-3-phosphate dehydrogenase [NAD(+)], cytoplasmic (Gpd1, Q5DTS5); 1-Acyl-sn-glycerol-3-phosphate acyltransferase epsilon (Agpat5, Q9D1E8); 1-acyl-sn-glycerol-3-phosphate acyltransferase epsilon (Agpat5, Q8CGN6); Phosphatidate cytidylyltransferase 2 (Cds2, Q99L43); Phosphatidate cytidylyltransferase 2 (Cds2, Q6NSU1); CDP-diacylglycerol--glycerol-3-phosphate 3-phosphatidyltransferase, mitochondrial (Pgs1, Q8BHF7); CDP-diacylglycerol--glycerol-3-phosphate 3-phosphatidyltransferase, mitochondrial (Pgs1, Q8R4R7); Phosphatidylglycerophosphatase and protein-tyrosine phosphatase 1 (Ptpmt1, Q66GT5); Phosphatidylglycerophosphatase and protein-tyrosine phosphatase 1 (Ptpmt1, Q9D622); Glycerol-3-phosphate acyltransferase; Cardiolipin synthase

Genes in the diagram:
Gpam, Crls1

Metabolites:
Anteisotridecanoyl-CoA; Coenzyme A; Cytidine monophosphate; Cytidine triphosphate; Dihydroxyacetone phosphate; Glycerol 3-phosphate; Hydrogen Ion; Lauroyl-CoA; LysoPA(12:0/0:0); NAD; NADH; PG(16:0/16:0); Phosphate; Pyrophosphate; Water

References:
PMID 3027100, PMID 3755721, PMID 3015943, PMID 1721057, PMID 16682971, PMID 16141072